Bacteroides sp. 4_3_47FAA (cgj-tang/MAMBO_MCMC_run): Membrane Lipid Metabolism
Organism: Bacteroides sp.
4 reactions and 9 genes.
The model file names no subsystems; reactions are grouped by the subsystem or pathway that their identifiers have in BiGG, VMH, KEGG or MetaCyc, so a group may be only a fragment of its pathway.

reaction | equation | compartment | EC | gene rule | PMID
acetyl-CoA carboxylase | Acetyl-CoA + ATP + Bicarbonate -> ADP + H+ + Malonyl-CoA + phosphate | cytosol | 6.4.1.2 | 0000000.0.peg.1260 or 0000000.0.peg.2053 or 0000000.0.peg.2233 | -
Malonyl-CoA-ACP transacylase | acyl carrier protein + Malonyl-CoA <-> CoA + Malonyl-[acyl-carrier protein] | cytosol | 2.3.1.85 | 0000000.0.peg.896 | -
beta-ketoacyl-ACP synthase | Acetyl-ACP + H+ + Malonyl-[acyl-carrier protein] -> acyl carrier protein + Acetoacetyl-ACP + CO2 | cytosol | 2.3.1.41 | (0000000.0.peg.151 and 0000000.0.peg.3008) or (0000000.0.peg.181 and 0000000.0.peg.183 and 0000000.0.peg.189 and 0000000.0.peg.3008) | -
Acetyl-CoA ACP transacylase | acyl carrier protein + Acetyl-CoA <-> Acetyl-ACP + CoA | cytosol | 2.3.1.38 | (0000000.0.peg.151 and 0000000.0.peg.3008) or (0000000.0.peg.181 and 0000000.0.peg.183 and 0000000.0.peg.3008) | -